EMBL GEMs Christensenella timonensis Marseille P2437: Nucleotide Metabolism
Organism: Christensenella timonensis Marseille P2437
4 reactions and 4 genes.
The model file names no subsystems; reactions are grouped by the subsystem or pathway that their identifiers have in BiGG, VMH, KEGG or MetaCyc, so a group may be only a fragment of its pathway.

1. Adenylate kinase (Inorganic triphosphate) (ADK2), EC 2.7.4.3
   AMP + Inorganic triphosphate <-> ADP + Diphosphate  (cytosol)
   Genes: WP_066645853.1

2. CMP deaminase (CMPDAi), EC 3.5.4.12
   CMP + H+ + H2O -> Ammonium + UMP  (cytosol)
   Genes: WP_066647901.1

3. CTP synthase  NH3 (CTPS1), EC 6.3.4.2
   ATP + Ammonium + UTP -> ADP + CTP + 2 H+ + Phosphate  (cytosol)
   Genes: WP_066647014.1

4. 5-Methylcytosine aminohydrolase (MCSNAH), EC 3.5.4.1
   H+ + H2O + 5-Methylcytosine <-> Ammonium + Thymine  (cytosol)
   Genes: WP_066644498.1